One subsystem of RA4 (SystemsBioinformatics/pub-data), a genome-scale metabolic model of Pseudomonas putida KT2440: 46 reactions and 51 genes.

- ATP + Acetyl-CoA + HCO3- <=> ADP + Orthophosphate + Malonyl-CoA in the system. acetyl-CoA:carbon-dioxide ligase (ADP-forming) (EC 6.4.1.2), encoded by PP_4067 or PP_0558 or PP_1607 or PP_1996 or PP_0559.
- Malonyl-CoA + Acyl-carrier protein <=> CoA + Malonyl-[acyl-carrier protein] in the system. Malonyl-CoA:[acyl-carrier-protein] S-malonyltransferase (EC 2.3.1.39, 2.3.1.85, 2.3.1.86, 2.3.1.-), encoded by PP_1913.
- Malonyl-[acyl-carrier protein] + Acetyl-[acyl-carrier protein] <=> CO2 + Acyl-carrier protein + Acetoacetyl-[acp] in the system. Acyl-[acyl-carrier-protein]:malonyl-[acyl-carrier-protein] C-acyltransferase (decarboxylating) (EC 2.3.1.41, 2.3.1.85, 2.3.1.86, 2.3.1.179), encoded by PP_4175 or PP_1916 or PP_3303 or PP_2780 or PP_2778.
- H2O + Dodecanoyl-[acyl-carrier protein] <=> Acyl-carrier protein + Dodecanoic acid in the system. dodecanoyl-[acyl-carrier-protein] hydrolase (EC 3.1.2.14, 3.1.2.21), encoded by PP_3807.
- Malonyl-[acyl-carrier protein] + Dodecanoyl-[acyl-carrier protein] <=> CO2 + Acyl-carrier protein + 3-Oxotetradecanoyl-[acp] in the system. dodecanoyl-[acyl-carrier-protein]:malonyl-[acyl-carrier-protein] C-acyltransferase (decarboxylating) (EC 2.3.1.41, 2.3.1.85, 2.3.1.86, 2.3.1.179), encoded by PP_4175 or PP_1916 or PP_3303 or PP_2780 or PP_2778.
- Malonyl-[acyl-carrier protein] + Butyryl-[acp] <=> CO2 + Acyl-carrier protein + 3-Oxohexanoyl-[acp] in the system. butyryl-[acyl-carrier protein]:malonyl-[acyl-carrier-protein] C-acyltransferase (decarboxylating) (EC 2.3.1.41, 2.3.1.85, 2.3.1.86, 2.3.1.179), encoded by PP_4175 or PP_1916 or PP_3303 or PP_2780 or PP_2778.
- Malonyl-[acyl-carrier protein] + Hexanoyl-[acp] <=> CO2 + Acyl-carrier protein + 3-Oxooctanoyl-[acp] in the system. hexanoyl-[acyl-carrier protein]:malonyl-[acyl-carrier-protein] C-acyltransferase (decarboxylating) (EC 2.3.1.41, 2.3.1.85, 2.3.1.86, 2.3.1.179), encoded by PP_4175 or PP_1916 or PP_3303 or PP_2780 or PP_2778.
- Malonyl-[acyl-carrier protein] + Octanoyl-[acp] <=> CO2 + Acyl-carrier protein + 3-Oxodecanoyl-[acp] in the system. Octanoyl-[acyl-carrier protein]:malonyl-[acyl-carrier-protein] C-acyltransferase (decarboxylating) (EC 2.3.1.41, 2.3.1.85, 2.3.1.86, 2.3.1.179), encoded by PP_4175 or PP_1916 or PP_3303 or PP_2780 or PP_2778.
- Malonyl-[acyl-carrier protein] + Decanoyl-[acp] <=> CO2 + Acyl-carrier protein + 3-Oxododecanoyl-[acp] in the system. Decanoyl-[acyl-carrier protein]:malonyl-[acyl-carrier-protein] C-acyltransferase (decarboxylating) (EC 2.3.1.41, 2.3.1.85, 2.3.1.86, 2.3.1.179), encoded by PP_4175 or PP_1916 or PP_3303 or PP_2780 or PP_2778.
- Malonyl-[acyl-carrier protein] + Tetradecanoyl-[acp] <=> CO2 + Acyl-carrier protein + 3-Oxohexadecanoyl-[acp] in the system. Tetradecanoyl-[acyl-carrier protein]:malonyl-[acyl-carrier-protein] C-acyltransferase (decarboxylating) (EC 2.3.1.41, 2.3.1.85, 2.3.1.86, 2.3.1.179), encoded by PP_4175 or PP_1916 or PP_3303 or PP_2780 or PP_2778.
- H2O + Octanoyl-[acp] <=> Acyl-carrier protein + Octanoic acid in the system. octanoyl-[acyl-carrier protein] hydrolase (EC 3.1.2.21), encoded by PP_3807.
- H2O + Decanoyl-[acp] <=> Acyl-carrier protein + Decanoic acid in the system. decanoyl-[acyl-carrier protein] hydrolase (EC 3.1.2.21), encoded by PP_3807.
- NADP+ + (3R)-3-Hydroxypalmitoyl-[acyl-carrier protein] <=> NADPH + H+ + 3-Oxohexadecanoyl-[acp] in the system. (3R)-3-Hydroxypalmitoyl-[acyl-carrier-protein]:NADP+ oxidoreductase (EC 1.1.1.100, 2.3.1.85, 2.3.1.86, 2.3.1.-), encoded by PP_1914 or PP_2783 or PP_1946 or PP_1852 or PP_1953 or PP_3926 or PP_3073 or PP_0581 or PP_2784 or PP_2723 or PP_3547 or PP_2794 or PP_1817 or PP_2002 or PP_1951 or PP_2214 or PP_2503 or PP_2175 or PP_2540 or PP_1708 or PP_1745 or PP_3972 or PP_1763 or PP_2881 or PP_1274 or PP_2737 or PP_2711 or PP_0429 or PP_2989.
- NADP+ + (R)-3-Hydroxydodecanoyl-[acp] <=> NADPH + H+ + 3-Oxododecanoyl-[acp] in the system. (3R)-3-Hydroxydodecanoyl-[acyl-carrier-protein]:NADP+ oxidoreductase (EC 1.1.1.100, 2.3.1.85, 2.3.1.86, 2.3.1.-), encoded by PP_1914 or PP_2783 or PP_1946 or PP_1852 or PP_1953 or PP_3926 or PP_3073 or PP_0581 or PP_2784 or PP_2723 or PP_3547 or PP_2794 or PP_1817 or PP_2002 or PP_1951 or PP_2214 or PP_2503 or PP_2175 or PP_2540 or PP_1708 or PP_1745 or PP_3972 or PP_1763 or PP_2881 or PP_1274 or PP_2737 or PP_2711 or PP_0429 or PP_2989.
- NADP+ + (3R)-3-Hydroxydecanoyl-[acyl-carrier protein] <=> NADPH + 3-Oxodecanoyl-[acp] in the system. (3R)-3-Hydroxydecanoyl-[acyl-carrier-protein]:NADP+ oxidoreductase (EC 1.1.1.100, 2.3.1.85, 2.3.1.86, 2.3.1.-), encoded by PP_1914 or PP_2783 or PP_1946 or PP_1852 or PP_1953 or PP_3926 or PP_3073 or PP_0581 or PP_2784 or PP_2723 or PP_3547 or PP_2794 or PP_1817 or PP_2002 or PP_1951 or PP_2214 or PP_2503 or PP_2175 or PP_2540 or PP_1708 or PP_1745 or PP_3972 or PP_1763 or PP_2881 or PP_1274 or PP_2737 or PP_2711 or PP_0429 or PP_2989.
- NADP+ + (3R)-3-Hydroxyoctanoyl-[acyl-carrier protein] <=> NADPH + H+ + 3-Oxooctanoyl-[acp] in the system. (3R)-3-Hydroxyoctanoyl-[acyl-carrier-protein]:NADP+ oxidoreductase (EC 1.1.1.100, 2.3.1.85, 2.3.1.86, 2.3.1.-), encoded by PP_1914 or PP_2783 or PP_1946 or PP_1852 or PP_1953 or PP_3926 or PP_3073 or PP_0581 or PP_2784 or PP_2723 or PP_3547 or PP_2794 or PP_1817 or PP_2002 or PP_1951 or PP_2214 or PP_2503 or PP_2175 or PP_2540 or PP_1708 or PP_1745 or PP_3972 or PP_1763 or PP_2881 or PP_1274 or PP_2737 or PP_2711 or PP_0429 or PP_2989.
- NADP+ + (R)-3-Hydroxyhexanoyl-[acp] <=> NADPH + H+ + 3-Oxohexanoyl-[acp] in the system. (3R)-3-Hydroxyhexanoyl-[acyl-carrier-protein]:NADP+ oxidoreductase (EC 1.1.1.100, 2.3.1.85, 2.3.1.86, 2.3.1.-), encoded by PP_1914 or PP_2783 or PP_1946 or PP_1852 or PP_1953 or PP_3926 or PP_3073 or PP_0581 or PP_2784 or PP_2723 or PP_3547 or PP_2794 or PP_1817 or PP_2002 or PP_1951 or PP_2214 or PP_2503 or PP_2175 or PP_2540 or PP_1708 or PP_1745 or PP_3972 or PP_1763 or PP_2881 or PP_1274 or PP_2737 or PP_2711 or PP_0429 or PP_2989.
- NADP+ + (3R)-3-Hydroxytetradecanoyl-[acyl-carrier protein] <=> NADPH + H+ + 3-Oxotetradecanoyl-[acp] in the system. (3R)-3-Hydroxytetradecanoyl-[acyl-carrier-protein]:NADP+ oxidoreductase (EC 1.1.1.100, 2.3.1.85, 2.3.1.86, 2.3.1.-), encoded by PP_1914 or PP_2783 or PP_1946 or PP_1852 or PP_1953 or PP_3926 or PP_3073 or PP_0581 or PP_2784 or PP_2723 or PP_3547 or PP_2794 or PP_1817 or PP_2002 or PP_1951 or PP_2214 or PP_2503 or PP_2175 or PP_2540 or PP_1708 or PP_1745 or PP_3972 or PP_1763 or PP_2881 or PP_1274 or PP_2737 or PP_2711 or PP_0429 or PP_2989.
- NADP+ + (3R)-3-Hydroxybutanoyl-[acyl-carrier protein] <=> NADPH + H+ + Acetoacetyl-[acp] in the system. (3R)-3-Hydroxybutanoyl-[acyl-carrier protein]:NADP+ oxidoreductase (EC 1.1.1.100, 2.3.1.85, 2.3.1.86, 2.3.1.-), encoded by PP_1914 or PP_2783 or PP_1946 or PP_1852 or PP_1953 or PP_3926 or PP_3073 or PP_0581 or PP_2784 or PP_2723 or PP_3547 or PP_2794 or PP_1817 or PP_2002 or PP_1951 or PP_2214 or PP_2503 or PP_2175 or PP_2540 or PP_1708 or PP_1745 or PP_3972 or PP_1763 or PP_2881 or PP_1274 or PP_2737 or PP_2711 or PP_0429 or PP_2989.
- Acetyl-CoA + Malonyl-[acyl-carrier protein] <=> CoA + CO2 + Acetoacetyl-[acp] in the system. acetyl-CoA:malonyl-[acyl-carrier protein] C-acetyltransferase (decarboxylating) (EC 2.3.1.180), encoded by PP_4379 or PP_4545.
- Malonyl-[acyl-carrier protein] + Hexadecanoyl-[acp] => CO2 + Acyl-carrier protein + 3-Oxostearoyl-[acp] in the system. 3oxoacyl-acp synthase (c18:0) (EC 2.3.1.41, 2.3.1.179, 2.3.1.199, 2.3.1.-), encoded by PP_4175 or PP_1916 or PP_3303 or PP_2780 or PP_2778.
- NADPH + H+ + 3-Oxostearoyl-[acp] <=> NADP+ + (R)-3-Hydroxyoctadecanoyl-[acp] in the system. 3oxoacyl-acp reductase (c18:0) (EC 1.1.1.100, 2.3.1.-), encoded by PP_1914 or PP_2783 or PP_1946 or PP_1852 or PP_1953 or PP_3926 or PP_3073 or PP_0581 or PP_2784 or PP_2723 or PP_3547 or PP_2794 or PP_1817 or PP_2002 or PP_1951 or PP_2214 or PP_2503 or PP_2175 or PP_2540 or PP_1708 or PP_1745 or PP_3972 or PP_1763 or PP_2881 or PP_1274 or PP_2737 or PP_2711 or PP_0429 or PP_2989.
- (R)-3-Hydroxyoctadecanoyl-[acp] <=> H2O + (2E)-Octadecenoyl-[acp] in the system. 3hydroxyacyl-acp dehydratase (c18:0) (EC 2.3.1.-, 4.2.1.-), encoded by PP_1602.
- ATP + CoA + Hexadecanoic acid <=> Diphosphate + AMP + Palmitoyl-CoA in the system. Palmitate:CoA ligase (AMP-forming) (EC 6.2.1.3), encoded by PP_4243 or PP_4549 or PP_2038 or PP_4550 or PP_2709.
- (3R)-3-Hydroxybutanoyl-[acyl-carrier protein] <=> H2O + But-2-enoyl-[acyl-carrier protein] in the system. (3R)-3-Hydroxybutanoyl-[acyl-carrier-protein] hydro-lyase (EC 2.3.1.85, 2.3.1.86, 2.3.1.-, 4.2.1.59), encoded by PP_4174 or PP_1602.
- NAD+ + Butyryl-[acp] <=> NADH + H+ + But-2-enoyl-[acyl-carrier protein] in the system. butyryl-[acp]:NAD+ trans-2-oxidoreductase (EC 1.3.1.9, 2.3.1.-), encoded by PP_4635.
- NADP+ + Butyryl-[acp] <=> NADPH + H+ + But-2-enoyl-[acyl-carrier protein] in the system. butyryl-[acp]:NADP+ trans-2-oxidoreductase (EC 1.3.1.10, 1.3.1.39, 1.3.1.104, 2.3.1.85), encoded by PP_2783.
- (3R)-3-Hydroxydecanoyl-[acyl-carrier protein] <=> H2O + trans-Dec-2-enoyl-[acp] in the system. (3R)-3-Hydroxybutanoyl-[acyl-carrier-protein] hydro-lyase (EC 2.3.1.85, 2.3.1.86, 2.3.1.-, 4.2.1.59), encoded by PP_4174 or PP_1602.
- NAD+ + Decanoyl-[acp] <=> NADH + H+ + trans-Dec-2-enoyl-[acp] in the system. decanoyl-[acp]:NAD+ trans-2-oxidoreductase (EC 1.3.1.9, 2.3.1.-), encoded by PP_4635.
- NADP+ + Decanoyl-[acp] <=> NADPH + H+ + trans-Dec-2-enoyl-[acp] in the system. decanoyl-[acp]:NADP+ trans-2-oxidoreductase (EC 1.3.1.10, 1.3.1.39, 1.3.1.104, 2.3.1.85), encoded by PP_2783.
- trans-Dec-2-enoyl-[acp] <=> cis-Dec-3-enoyl-[acp] in the system. decenoyl-[acyl-carrier-protein] Delta2-trans-Delta3-cis-isomerase (EC 5.3.3.14), encoded by PP_4174.
- (3R)-3-Hydroxyoctanoyl-[acyl-carrier protein] <=> H2O + trans-Oct-2-enoyl-[acp] in the system. (3R)-3-Hydroxybutanoyl-[acyl-carrier-protein] hydro-lyase; (EC 2.3.1.85, 2.3.1.86, 2.3.1.-, 4.2.1.59), encoded by PP_4174 or PP_1602.
- NAD+ + Octanoyl-[acp] <=> NADH + H+ + trans-Oct-2-enoyl-[acp] in the system. octanoyl-[acp]:NAD+ trans-2-oxidoreductase (EC 1.3.1.9, 2.3.1.-), encoded by PP_4635.
- NADP+ + Octanoyl-[acp] <=> NADPH + H+ + trans-Oct-2-enoyl-[acp] in the system. octanoyl-[acp]:NADP+ trans-2-oxidoreductase (EC 1.3.1.10, 1.3.1.39, 1.3.1.104, 2.3.1.85), encoded by PP_2783.
- (3R)-3-Hydroxypalmitoyl-[acyl-carrier protein] <=> H2O + trans-Hexadec-2-enoyl-[acp] in the system. (3R)-3-hydroxypalmitoyl-[acyl-carrier-protein] hydro-lyase (EC 2.3.1.85, 2.3.1.86, 2.3.1.-, 4.2.1.59), encoded by PP_4174 or PP_1602.
- NAD+ + Hexadecanoyl-[acp] <=> NADH + H+ + trans-Hexadec-2-enoyl-[acp] in the system. hexadecanoyl-[acp]:NAD+ trans-2-oxidoreductase (EC 1.3.1.9, 2.3.1.-), encoded by PP_4635.
- NADP+ + Hexadecanoyl-[acp] <=> NADPH + H+ + trans-Hexadec-2-enoyl-[acp] in the system. hexadecanoyl-[acp]:NADP+ trans-2-oxidoreductase (EC 1.3.1.10, 1.3.1.39, 1.3.1.104, 2.3.1.85), encoded by PP_2783.
- (3R)-3-Hydroxytetradecanoyl-[acyl-carrier protein] <=> H2O + trans-Tetradec-2-enoyl-[acp] in the system. (3R)-3-Hydroxypalmitoyl-[acyl-carrier-protein] hydro-lyase (EC 2.3.1.85, 2.3.1.86, 2.3.1.-, 4.2.1.59), encoded by PP_4174 or PP_1602.
- NAD+ + Tetradecanoyl-[acp] <=> NADH + H+ + trans-Tetradec-2-enoyl-[acp] in the system. tetradecanoyl-[acp]:NAD+ trans-2-oxidoreductase (EC 1.3.1.9, 2.3.1.-), encoded by PP_4635.
- NADP+ + Tetradecanoyl-[acp] <=> NADPH + H+ + trans-Tetradec-2-enoyl-[acp] in the system. tetradecanoyl-[acp]:NADP+ trans-2-oxidoreductase (EC 1.3.1.10, 1.3.1.39, 1.3.1.104, 2.3.1.85), encoded by PP_2783.
- NAD+ + Dodecanoyl-[acyl-carrier protein] <=> NADH + H+ + trans-Dodec-2-enoyl-[acp] in the system. dodecanoyl-[acp]:NAD+ trans-2-oxidoreductase (EC 1.3.1.9, 2.3.1.-), encoded by PP_4635.
- NADP+ + Dodecanoyl-[acyl-carrier protein] <=> NADPH + H+ + trans-Dodec-2-enoyl-[acp] in the system. dodecanoyl-[acp]:NADP+ trans-2-oxidoreductase (EC 1.3.1.10, 1.3.1.39, 1.3.1.104, 2.3.1.85), encoded by PP_2783.
- (R)-3-Hydroxydodecanoyl-[acp] <=> H2O + trans-Dodec-2-enoyl-[acp] in the system. (3R)-3-Hydroxybutanoyl-[acyl-carrier-protein] hydro-lyase (EC 2.3.1.85, 2.3.1.86, 2.3.1.-, 4.2.1.59), encoded by PP_4174 or PP_1602.
- (R)-3-Hydroxyhexanoyl-[acp] <=> H2O + trans-Hex-2-enoyl-[acp] in the system. (3R)-3-Hydroxybutanoyl-[acyl-carrier-protein] hydro-lyase (EC 2.3.1.85, 2.3.1.86, 2.3.1.-, 4.2.1.59), encoded by PP_4174 or PP_1602.
- NAD+ + Hexanoyl-[acp] <=> NADH + H+ + trans-Hex-2-enoyl-[acp] in the system. hexanoyl-[acp]:NAD+ trans-2-oxidoreductase (EC 1.3.1.9, 2.3.1.-), encoded by PP_4635.
- NADP+ + Hexanoyl-[acp] <=> NADPH + H+ + trans-Hex-2-enoyl-[acp] in the system. hexanoyl-[acp]:NADP+ trans-2-oxidoreductase (EC 1.3.1.10, 1.3.1.39, 1.3.1.104, 2.3.1.85), encoded by PP_2783.

Subsystem: Fatty acid biosynthesis